Ec_iJR904 (demilappa/WorkshopTest1): Nucleotide Salvage Pathway
Organism: Escherichia coli str. K-12 substr. MG1655
86 reactions and 37 genes.

reaction | equation | compartment | EC | gene rule | PMID
adenylate kinase | AMP + ATP ⇌ 2 ADP | cytoplasm | 2.7.4.3 | adk [b0474] | -
adentylate kinase (GTP) | AMP + GTP ⇌ ADP + GDP | cytoplasm | 2.7.4.10, 2.7.4.4 | adk [b0474] | -
adentylate kinase (ITP) | AMP + ITP ⇌ ADP + IDP | cytoplasm | - | adk [b0474] | -
adenylate cyclase | ATP → cAMP + Diphosphate | cytoplasm | 4.6.1.1 | cyaA [b3806] | 11752253
AMP nucleosidase | AMP + H2O → Adenine + alpha-D-Ribose 5-phosphate | cytoplasm | 3.2.2.4 | amn [b1982] | -
adenine deaminase | Adenine + H2O + H+ → Hypoxanthine + Ammonium | cytoplasm | 3.5.4.2 | adeD [b3665] | -
hypoxanthine phosphoribosyltransferase (Hypoxanthine) | Hypoxanthine + 5-Phospho-alpha-D-ribose 1-diphosphate → IMP + Diphosphate | cytoplasm | 2.4.2.8 | gpt [b0238] or hpt [b0125] | -
5'-nucleotidase (IMP) | H2O + IMP → Inosine + Phosphate | cytoplasm | 3.1.3.5 | ushA [b0480] | -
insosine kinase | ATP + Inosine → ADP + H+ + IMP | cytoplasm | 2.7.1.73 | gsk [b0477] | -
purine-nucleoside phosphorylase (Inosine) | Inosine + Phosphate ⇌ Hypoxanthine + alpha-D-Ribose 1-phosphate | cytoplasm | 2.4.2.1 | xapA [b2407] or deoD [b4384] | -
purine-nucleoside phosphorylase (Deoxyinosine) | Deoxyinosine + Phosphate ⇌ 2-Deoxy-D-ribose 1-phosphate + Hypoxanthine | cytoplasm | 2.4.2.1 | xapA [b2407] or deoD [b4384] | -
deoxyuridine phosphorylase | Deoxyuridine + Phosphate ⇌ 2-Deoxy-D-ribose 1-phosphate + Uracil | cytoplasm | 2.4.2.1, 2.4.2.2, 2.4.2.3 | deoA [b4382] or deoD [b4384] | -
purine-nucleoside phosphorylase (Deoxyadenosine) | Deoxyadenosine + Phosphate ⇌ 2-Deoxy-D-ribose 1-phosphate + Adenine | cytoplasm | 2.4.2.1 | xapA [b2407] or deoD [b4384] | -
purine-nucleoside phosphorylase (Deoxyguanosine) | Deoxyguanosine + Phosphate ⇌ 2-Deoxy-D-ribose 1-phosphate + Guanine | cytoplasm | 2.4.2.1 | xapA [b2407] or deoD [b4384] | -
thymidine phosphorylase | Phosphate + Thymidine ⇌ 2-Deoxy-D-ribose 1-phosphate + Thymine | cytoplasm | 2.4.2.4 | deoA [b4382] | -
guanine deaminase | Guanine + H2O + H+ → Ammonium + Xanthine | cytoplasm | 3.5.4.3 | guaD [b2883] | 10913105
purine-nucleoside phosphorylase (Xanthosine) | Phosphate + Xanthosine ⇌ alpha-D-Ribose 1-phosphate + Xanthine | cytoplasm | 2.4.2.1 | xapA [b2407] or deoD [b4384] | -
purine-nucleoside phosphorylase (Adenosine) | Adenosine + Phosphate ⇌ Adenine + alpha-D-Ribose 1-phosphate | cytoplasm | 2.4.2.1 | xapA [b2407] or deoD [b4384] | -
adenine phosphoribosyltransferase | Adenine + 5-Phospho-alpha-D-ribose 1-diphosphate → AMP + Diphosphate | cytoplasm | 2.4.2.7 | apt [b0469] | -
purine-nucleoside phosphorylase (Guanosine) | Guanosine + Phosphate ⇌ Guanine + alpha-D-Ribose 1-phosphate | cytoplasm | 2.4.2.1 | xapA [b2407] or deoD [b4384] | -
guanine phosphoribosyltransferase | Guanine + 5-Phospho-alpha-D-ribose 1-diphosphate → GMP + Diphosphate | cytoplasm | 2.4.2.8 | gpt [b0238] or hpt [b0125] | -
guanylate kinase (GMP:ATP) | ATP + GMP ⇌ ADP + GDP | cytoplasm | 2.7.4.8 | gmk [b3648] | -
5'-nucleotidase (GMP) | GMP + H2O → Guanosine + Phosphate | cytoplasm | 3.1.3.5 | ushA [b0480] | -
guanosine kinase | ATP + Guanosine → ADP + GMP + H+ | cytoplasm | 2.7.1.73 | gsk [b0477] | -
pyrimidine-nucleoside phosphorylase (uracil) | Phosphate + Uridine ⇌ alpha-D-Ribose 1-phosphate + Uracil | cytoplasm | 2.4.2.2 | udp [b3831] | -
uracil phosphoribosyltransferase | 5-Phospho-alpha-D-ribose 1-diphosphate + Uracil → Diphosphate + UMP | cytoplasm | 2.4.2.9 | upp [b2498] | -
5'-nucleotidase (UMP) | H2O + UMP → Phosphate + Uridine | cytoplasm | 3.1.3.5 | ushA [b0480] | -
uridine kinase (GTP:Uridine) | GTP + Uridine → GDP + H+ + UMP | cytoplasm | 2.7.1.48 | udk [b2066] | -
UMP kinase | ATP + UMP ⇌ ADP + UDP | cytoplasm | 2.7.4.14 | pyrH [b0171] or cmk [b0910] | -
xanthine phosphoribosyltransferase | 5-Phospho-alpha-D-ribose 1-diphosphate + Xanthine → Diphosphate + Xanthosine 5'-phosphate | cytoplasm | 2.4.2.22 | gpt [b0238] | -
5'-nucleotidase (XMP) | H2O + Xanthosine 5'-phosphate → Phosphate + Xanthosine | cytoplasm | 3.1.3.5 | ushA [b0480] | -
Ap4A hydrolase | P1,P4-Bis(5'-adenosyl) tetraphosphate + H2O → 2 ADP + 2 H+ | cytoplasm | 3.6.1.41 | apaH [b0049] | 6317672
Ap5A hydrolase | P1,P5-Bis(5'-adenosyl) pentaphosphate + H2O → ADP + ATP + 2 H+ | cytoplasm | 3.6.1.61 | apaH [b0049] | 6317672
CMP nucleosidase | CMP + H2O → Cytosine + alpha-D-Ribose 5-phosphate | cytoplasm | 3.2.2.10 | - | -
Cytosine deaminase | Cytosine + H2O + H+ → Ammonium + Uracil | cytoplasm | 3.5.4.1 | codA [b0337] | -
cytidylate kinase (CMP) | ATP + CMP ⇌ ADP + CDP | cytoplasm | 2.7.4.14 | cmk [b0910] | -
nucleoside-diphosphate kinase (ATP:CDP) | ATP + CDP ⇌ ADP + CTP | cytoplasm | 2.7.4.6 | ndk [b2518] | -
Nucleoside triphosphate pyrophosphorylase (ctp) | CTP + H2O → CMP + H+ + Diphosphate | cytoplasm | 3.6.1.65, 3.6.1.8, 3.6.1.9 | mazG [b2781] | 12218018
ribonucleoside-triphosphate reductase (CTP) | CTP + Reduced thioredoxin → dCTP + H2O + Oxidized thioredoxin | cytoplasm | 1.17.4.2 | nrdD [b4238] | -
dCTP deaminase | dCTP + H2O + H+ → dUTP + Ammonium | cytoplasm | 3.5.4.13 | dcd [b2065] | -
dUTP diphosphatase | dUTP + H2O → dUMP + H+ + Diphosphate | cytoplasm | 3.6.1.23 | dut [b3640] | -
5'-nucleotidase (dUMP) | dUMP + H2O → Deoxyuridine + Phosphate | cytoplasm | 3.1.3.5 | ushA [b0480] | -
deoxyuridine kinase (ATP:Deoxyuridine) | ATP + Deoxyuridine → ADP + dUMP + H+ | cytoplasm | 2.7.1.145, 2.7.1.21 | tdk [b1238] | -
thymidylate synthase | dUMP + 5,10-Methylenetetrahydrofolate → 7,8-Dihydrofolate + dTMP | cytoplasm | 2.1.1.45 | thyA [b2827] | -
dTMP kinase | ATP + dTMP ⇌ ADP + dTDP | cytoplasm | 2.7.4.9 | tmk [b1098] | -
nucleoside-diphosphate kinase (ATP:dTDP) | ATP + dTDP ⇌ ADP + dTTP | cytoplasm | 2.7.4.6 | ndk [b2518] | -
Nucleoside triphosphate pyrophosphorylase (dttp) | dTTP + H2O → dTMP + H+ + Diphosphate | cytoplasm | 3.6.1.19, 3.6.1.9 | mazG [b2781] | 12218018
5'-nucleotidase (dTMP) | dTMP + H2O → Phosphate + Thymidine | cytoplasm | 3.1.3.5 | ushA [b0480] | -
thymidine kinase (ATP:thymidine) | ATP + Thymidine → ADP + dTMP + H+ | cytoplasm | 2.7.1.21 | tdk [b1238] | -
uridylate kinase (dUMP) | ATP + dUMP ⇌ ADP + dUDP | cytoplasm | 2.7.4.13, 2.7.4.4, 2.7.4.9 | pyrH [b0171] | -
nucleoside-diphosphate kinase (ATP:dUDP) | ATP + dUDP ⇌ ADP + dUTP | cytoplasm | 2.7.4.6 | ndk [b2518] | -
nucleoside-diphosphate kinase (ATP:dCDP) | ATP + dCDP ⇌ ADP + dCTP | cytoplasm | 2.7.4.6 | ndk [b2518] | -
Nucleoside triphosphate pyrophosphorylase (dctp) | dCTP + H2O → dCMP + H+ + Diphosphate | cytoplasm | 3.6.1.12, 3.6.1.65, 3.6.1.9 | mazG [b2781] | 12218018
cytidylate kinase (dCMP) | ATP + dCMP ⇌ ADP + dCDP | cytoplasm | 2.7.4.14 | cmk [b0910] | -
5'-nucleotidase (dCMP) | dCMP + H2O → Deoxycytidine + Phosphate | cytoplasm | 3.1.3.5 | ushA [b0480] | -
deoxycytidine deaminase | Deoxycytidine + H2O + H+ → Deoxyuridine + Ammonium | cytoplasm | 3.5.4.14 | cdd [b2143] | -
ribonucleoside-diphosphate reductase (CDP) | CDP + Reduced thioredoxin → dCDP + H2O + Oxidized thioredoxin | cytoplasm | 1.17.4.1 | (nrdA [b2234] and nrdB [b2235]) or (nrdE [b2675] and nrdF [b2676]) | -
Gp4G hydrolase | P1,P4-Bis(5'-guanosyl) tetraphosphate + H2O → 2 GDP + 2 H+ | cytoplasm | - | apaH [b0049] | 6317672
nucleoside-diphosphate kinase (ATP:GDP) | ATP + GDP ⇌ ADP + GTP | cytoplasm | 2.7.4.6 | ndk [b2518] | -
nucleoside-diphosphate kinase (ATP:UDP) | ATP + UDP ⇌ ADP + UTP | cytoplasm | 2.7.4.6 | ndk [b2518] | -
Nucleoside triphosphate pyrophosphorylase (utp) | H2O + UTP → H+ + Diphosphate + UMP | cytoplasm | 3.6.1.8, 3.6.1.9 | mazG [b2781] | 12218018
ribonucleoside-triphosphate reductase (UTP) | Reduced thioredoxin + UTP → dUTP + H2O + Oxidized thioredoxin | cytoplasm | 1.17.4.2 | nrdD [b4238] | -
5'-nucleotidase (CMP) | CMP + H2O → Cytidine + Phosphate | cytoplasm | 3.1.3.5 | ushA [b0480] | -
cytidine deaminase | Cytidine + H2O + H+ → Ammonium + Uridine | cytoplasm | 3.5.4.5 | cdd [b2143] | -
cytidine kinase (GTP) | Cytidine + GTP → CMP + GDP + H+ | cytoplasm | 2.7.1.213, 2.7.1.48 | udk [b2066] | -
5'-nucleotidase (AMP) | AMP + H2O → Adenosine + Phosphate | cytoplasm | 3.1.3.5 | ushA [b0480] | -
Adenosine deaminase | Adenosine + H2O + H+ → Inosine + Ammonium | cytoplasm | 3.5.4.4 | add [b1623] | -
adenosine kinase | Adenosine + ATP → ADP + AMP + H+ | cytoplasm | 2.7.1.20 | adk [b0474] | -
Nucleoside triphosphate pyrophosphorylase (gtp) | GTP + H2O → GMP + H+ + Diphosphate | cytoplasm | 3.6.1.-, 3.6.1.8, 3.6.1.9 | mazG [b2781] or mutT [b0099] | 1851162
Nucleoside triphosphate pyrophosphorylase (atp) | ATP + H2O → AMP + H+ + Diphosphate | cytoplasm | 3.6.1.8, 3.6.1.9 | mazG [b2781] | 12218018
Nucleoside triphosphate tripolyhydrolase | GTP + H2O → Guanosine + Inorganic triphosphate | cytoplasm | 3.1.5.1 | dgt [b0160] | 8397198
ribonucleoside-diphosphate reductase (ADP) | ADP + Reduced thioredoxin → dADP + H2O + Oxidized thioredoxin | cytoplasm | 1.17.4.1 | nrdA [b2234] and nrdB [b2235] | -
deoxyadenylate kinase | ATP + dAMP ⇌ ADP + dADP | cytoplasm | 2.7.4.11 | adk [b0474] | -
nucleoside-diphosphate kinase (ATP:dADP) | ATP + dADP ⇌ ADP + dATP | cytoplasm | 2.7.4.6 | ndk [b2518] | -
Nucleoside triphosphate pyrophosphorylase (datp) | dATP + H2O → dAMP + H+ + Diphosphate | cytoplasm | 3.6.1.19, 3.6.1.9 | mazG [b2781] | 12218018
5'-nucleotidase (dAMP) | dAMP + H2O → Deoxyadenosine + Phosphate | cytoplasm | 3.1.3.5 | ushA [b0480] | -
Deoxyadenosine deaminase | Deoxyadenosine + H2O + H+ → Deoxyinosine + Ammonium | cytoplasm | 3.5.4.4 | add [b1623] | -
ribonucleoside-diphosphate reductase (GDP) | GDP + Reduced thioredoxin → dGDP + H2O + Oxidized thioredoxin | cytoplasm | 1.17.4.1 | nrdA [b2234] and nrdB [b2235] | -
deoxyguanylate kinase (dGMP:ATP) | ATP + dGMP ⇌ ADP + dGDP | cytoplasm | 2.7.4.8 | gmk [b3648] | -
nucleoside-diphosphate kinase (ATP:dGDP) | ATP + dGDP ⇌ ADP + dGTP | cytoplasm | 2.7.4.6 | ndk [b2518] | -
Nucleoside triphosphate pyrophosphorylase (dgtp) | dGTP + H2O → dGMP + H+ + Diphosphate | cytoplasm | 3.6.1.-, 3.6.1.19, 3.6.1.9 | mutT [b0099] or mazG [b2781] | 1851162
5'-nucleotidase (dGMP) | dGMP + H2O → Deoxyguanosine + Phosphate | cytoplasm | 3.1.3.5 | ushA [b0480] | -
Nucleoside triphosphate tripolyhydrolase | dGTP + H2O → Deoxyguanosine + Inorganic triphosphate | cytoplasm | 3.1.5.1 | dgt [b0160] | 8397198
ribonucleoside-diphosphate reductase (UDP) | Reduced thioredoxin + UDP → dUDP + H2O + Oxidized thioredoxin | cytoplasm | 1.17.4.1 | nrdA [b2234] and nrdB [b2235] | -
ribonucleoside-triphosphate reductase (ATP) | ATP + Reduced thioredoxin → dATP + H2O + Oxidized thioredoxin | cytoplasm | 1.17.4.2 | nrdD [b4238] | -
ribonucleoside-triphosphate reductase (GTP) | GTP + Reduced thioredoxin → dGTP + H2O + Oxidized thioredoxin | cytoplasm | 1.17.4.2 | nrdD [b4238] | -